Cofactor and Prosthetic Group Biosynthesis in Achromobacter xylosoxidans (part 1 of 2)
Subsystem of Achromobacter xylosoxidans GCA_900475575.1 (cristalzucsd/Achromobacter_xylosoxidans), a genome-scale metabolic model of Achromobacter xylosoxidans. It holds 191 reactions and 156 genes.
The model file names no subsystems; reactions are grouped by the subsystem or pathway that their identifiers have in BiGG, VMH, KEGG or MetaCyc, so a group may be only a fragment of its pathway.

1. 3,4-Dihydroxy-2-butanone-4-phosphate synthase, EC 4.1.99.12
   D-Ribulose 5-phosphate -> H+ + 3,4-dihydroxy-2-butanone 4-phosphate + Formate  (cytoplasm)
   Genes: G_SQG77411__46__1 or G_SQG69656__46__1
   KEGG R07281; MetaNetX MNXR97178

2. Riboflavin synthase, EC 2.5.1.9, 2.5.1.78
   4-(1-D-Ribitylamino)-5-aminouracil + 3,4-dihydroxy-2-butanone 4-phosphate -> 6,7-Dimethyl-8-(1-D-ribityl)lumazine + Phosphate + 2 H2O  (cytoplasm)
   Genes: G_SQG71889__46__1 or G_SQG77410__46__1
   KEGG R04457; MetaNetX MNXR97501

3. Riboflavin synthase, EC 2.5.1.9
   2 6,7-Dimethyl-8-(1-D-ribityl)lumazine -> 4-(1-D-Ribitylamino)-5-aminouracil + Riboflavin  (cytoplasm)
   Genes: G_SQG71889__46__1
   Rhea 20773, 20774; KEGG R00066; MetaNetX MNXR103430

4. Riboflavin kinase, EC 2.7.1.26
   ATP + Riboflavin -> H+ + ADP + FMN  (cytoplasm)
   Genes: G_SQG75763__46__1
   Rhea 14360, 14359; KEGG R00549; MetaNetX MNXR103429

5. FMN adenylyltransferase, EC 2.7.7.2
   H+ + ATP + FMN -> Diphosphate + FAD  (cytoplasm)
   Genes: G_SQG75763__46__1
   Rhea 17239, 17240; KEGG R00161; MetaNetX MNXR95501

6. FMN reductase, EC 1.5.1.41, 1.5.1.42, 1.5.1.36, 1.5.1.39, 1.5.1.-
   H+ + FMN + NADH -> NAD+ + Reduced FMN  (cytoplasm)
   Genes: G_SQG71516__46__1 or G_SQG69920__46__1
   Rhea 21620, 21622; KEGG R05705; MetaNetX MNXR99607

7. FMN reductase, EC 1.5.1.38, 1.5.1.39, 1.5.1.-
   H+ + FMN + NADPH -> NADP+ + Reduced FMN  (cytoplasm)
   Genes: G_SQG69920__46__1
   Rhea 21625, 50759; KEGG R05706; MetaNetX MNXR99597

8. Flavin reductase, EC 1.5.1.41, 1.5.1.30
   H+ + Riboflavin + NADPH -> NADP+ + Reduced riboflavin  (cytoplasm)
   Genes: G_SQG71516__46__1 or G_SQG77293__46__1
   Rhea 19378, 19379; KEGG R05707; MetaNetX MNXR99601

9. Flavin reductase (NAD), EC 1.5.1.41, 1.5.1.36
   H+ + Riboflavin + NADH -> NAD+ + Reduced riboflavin  (cytoplasm)
   Genes: G_SQG71516__46__1
   Rhea 31458, 31457; KEGG R09750; MetaNetX MNXR99602

10. Glutathione oxidoreductase, EC 1.8.1.7
   H+ + NADPH + Oxidized glutathione <-> 2 Reduced glutathione + NADP+  (cytoplasm)
   Genes: G_SQG71733__46__1
   Rhea 11740, 11743; KEGG R00115; MetaNetX MNXR100098

11. Formaldehyde glutathione ligase (spontaneous), EC 4.4.1.22
   Reduced glutathione + Formaldehyde <-> Hydroxymethylglutathione  (cytoplasm)
   Genes: none (spontaneous)
   Rhea 22488, 22490; KEGG R06982; MetaNetX MNXR99239

12. Formaldehyde dehydrogenase, EC 1.1.1.284
   NAD+ + Hydroxymethylglutathione <-> H+ + S-Formylglutathione + NADH  (cytoplasm)
   Genes: G_SQG69880__46__1
   Rhea 19985, 19987; KEGG R06983; MetaNetX MNXR99237

13. S-Formylglutathione hydralase, EC 3.1.2.12
   H2O + S-Formylglutathione -> H+ + Reduced glutathione + Formate  (cytoplasm)
   Genes: G_SQG69814__46__1 or G_SQG69814__46__1
   Rhea 14963, 14964; KEGG R00527; MetaNetX MNXR104357

14. Hydroxymethylpyrimidine kinase (ATP), EC 2.7.1.49
   ATP + 4-Amino-5-hydroxymethyl-2-methylpyrimidine -> H+ + 4-Amino-2-methyl-5-phosphomethylpyrimidine + ADP  (cytoplasm)
   Genes: G_SQG70094__46__1 or G_SQG70194__46__1
   MetaNetX MNXR143164

15. Phosphomethylpyrimidine kinase, EC 2.7.4.7
   4-Amino-2-methyl-5-phosphomethylpyrimidine + ATP -> ADP + 2-Methyl-4-amino-5-hydroxymethylpyrimidine diphosphate  (cytoplasm)
   Genes: G_SQG70094__46__1 or G_SQG70194__46__1
   MetaNetX MNXR143305

16. Thiamine-phosphate diphosphorylase, EC 2.5.1.3
   H+ + 2-Methyl-4-amino-5-hydroxymethylpyrimidine diphosphate + 4-Methyl-5-(2-phosphoethyl)-thiazole -> Diphosphate + Thiamin monophosphate  (cytoplasm)
   Genes: G_SQG70193__46__1
   Rhea 22328, 22329; KEGG R03223; MetaNetX MNXR104908

17. Thiamine-phosphate kinase, EC 2.7.4.16
   ATP + Thiamin monophosphate -> Thiamine diphosphate + ADP  (cytoplasm)
   Genes: G_SQG77408__46__1
   Rhea 15913, 15916; KEGG R00617; MetaNetX MNXR104907

18. 2-Methyl-4-amino-5-hydroxymethylpyrimidine diphosphatase
   H2O + 2-Methyl-4-amino-5-hydroxymethylpyrimidine diphosphate -> H+ + 4-Amino-2-methyl-5-phosphomethylpyrimidine + Phosphate  (cytoplasm)
   Genes: G_SQG71834__46__1
   MetaNetX MNXR142616

19. NAD kinase, EC 2.7.1.23
   NAD+ + ATP -> H+ + ADP + NADP+  (cytoplasm)
   Genes: G_SQG70775__46__1
   Rhea 18631, 18632; KEGG R00104; MetaNetX MNXR101882

20. Isochorismate synthase, EC 5.4.4.2
   Chorismate -> Isochorismate  (cytoplasm)
   Genes: G_SQG70541__46__1
   Rhea 18986, 18985; KEGG R01717; MetaNetX MNXR100784

21. Isochorismatase, EC 3.3.2.1
   Isochorismate + H2O -> Pyruvate + 2,3-Dihydro-2,3-dihydroxybenzoate  (cytoplasm)
   Genes: G_SQG70188__46__1 or G_SQG70575__46__1 or G_SQG75989__46__1
   Rhea 11112, 11115; KEGG R03037; MetaNetX MNXR100785

22. 1-deoxy-D-xylulose 5-phosphate synthase, EC 2.2.1.7
   H+ + Glyceraldehyde 3-phosphate + Pyruvate -> 1-deoxy-D-xylulose 5-phosphate + CO2  (cytoplasm)
   Genes: G_SQG71273__46__1
   Rhea 12605, 12607; KEGG R05636; MetaNetX MNXR97831

23. Thiazole phosphate synthesis
   IscS with bound sulfur + H+ + 1-deoxy-D-xylulose 5-phosphate + ATP + Dehydroglycine + NADPH -> Diphosphate + NADP+ + 2 H2O + 4-Methyl-5-(2-phosphoethyl)-thiazole + AMP + IscS sulfur acceptor protein + CO2  (cytoplasm)
   Genes: G_SQG75539__46__1 and G_SQG77914__46__1
   MetaNetX MNXR104861

24. ISC Cysteine desulfuration
   L-Cysteine + IscS sulfur acceptor protein -> IscS with bound sulfur + L-Alanine  (cytoplasm)
   Genes: G_SQG75539__46__1
   MetaNetX MNXR100790

25. Alanine transaminase
   Pyridoxal 5'-phosphate + L-Alanine -> Pyridoxamine 5'-phosphate + Pyruvate  (cytoplasm)
   Genes: G_SQG69614__46__1 or G_SQG71053__46__1 or G_SQG70271__46__1
   Rhea 30025, 30026; MetaNetX MNXR95699

26. Pyridoxamine 5'-phosphate oxidase, EC 1.4.3.5
   O2 + Pyridoxamine 5'-phosphate + H2O -> Pyridoxal 5'-phosphate + Ammonium + Hydrogen peroxide  (cytoplasm)
   Genes: G_SQG70518__46__1
   Rhea 15818, 15819; KEGG R00277; MetaNetX MNXR103355

27. D-alanine transaminase
   Pyridoxal 5'-phosphate + D-Alanine -> Pyridoxamine 5'-phosphate + Pyruvate  (cytoplasm)
   Genes: G_SQG70271__46__1 or G_SQG69614__46__1 or G_SQG71053__46__1
   Rhea 28565, 28562; KEGG R01147; MetaNetX MNXR95697

28. Hypothetical enyme, EC 3.1.3.74
   Pyridoxamine 5'-phosphate + H2O -> Pyridoxamine + Phosphate  (cytoplasm)
   Genes: G_SQG77988__46__1
   Rhea 25135, 25138; KEGG R02494; MetaNetX MNXR100763

29. Pyridoxamine kinase, EC 2.7.1.35
   Pyridoxamine + ATP -> H+ + ADP + Pyridoxamine 5'-phosphate  (cytoplasm)
   Genes: G_SQG76227__46__1
   Rhea 25104, 25106; KEGG R02493; MetaNetX MNXR103357

30. Pyridoxal 5-phosphate phosphatase, EC 3.1.3.74
   Pyridoxal 5'-phosphate + H2O -> Phosphate + Pyridoxal  (cytoplasm)
   Genes: G_SQG77988__46__1
   Rhea 20536, 20535; KEGG R00173; MetaNetX MNXR103368

31. Pyridoxal kinase, EC 2.7.1.35
   ATP + Pyridoxal -> Pyridoxal 5'-phosphate + H+ + ADP  (cytoplasm)
   Genes: G_SQG76227__46__1
   Rhea 10225, 10227; KEGG R00174; MetaNetX MNXR103361

32. 8-amino-7-oxononanoate synthase, EC 2.3.1.47
   Pimeloyl-[acyl-carrier protein] + L-Alanine -> 8-Amino-7-oxononanoate + CO2 + Acyl carrier protein  (cytoplasm)
   Genes: G_SQG76717__46__1
   KEGG R10124; MetaNetX MNXR95855

33. Adenosylmethionine-8-amino-7-oxononanoate transaminase, EC 2.6.1.62
   S-Adenosyl-L-methionine + 8-Amino-7-oxononanoate <-> 7,8-Diaminononanoate + S-Adenosyl-4-methylthio-2-oxobutanoate  (cytoplasm)
   Genes: G_SQG76716__46__1
   Rhea 16863, 16861; KEGG R03231; MetaNetX MNXR95806

34. Dethiobiotin synthase, EC 6.3.3.3
   ATP + 7,8-Diaminononanoate + CO2 -> 3 H+ + ADP + Phosphate + Dethiobiotin  (cytoplasm)
   Genes: G_SQG76720__46__1
   Rhea 15807, 15808; KEGG R03182; MetaNetX MNXR97180

35. Biotin synthase
   S-Adenosyl-L-methionine + [2Fe-2S] iron-sulfur cluster + Dethiobiotin -> H+ + L-Methionine + 5'-Deoxyadenosine + [2Fe-1S] desulfurated iron-sulfur cluster + Biotin  (cytoplasm)
   Genes: G_SQG77095__46__1
   MetaNetX MNXR96344

36. ISC [2Fe-2S] regeneration
   IscS with bound sulfur + [2Fe-1S] desulfurated iron-sulfur cluster + IscU scaffold protein -> IscU with bound [2Fe-2S] cluster + 4 H+ + IscS sulfur acceptor protein  (cytoplasm)
   Genes: G_SQG75539__46__1 and G_SQG75538__46__1
   MetaNetX MNXR100766

37. ISC [2Fe-2S] Synthesis II
   IscU with bound [2Fe-2S] cluster + 2 IscS with bound sulfur + FADH2 + 2 Fe2+ -> 6 H+ + IscU with two bound [2Fe-2S] clusters + 2 IscS sulfur acceptor protein + FAD  (cytoplasm)
   Genes: G_SQG75539__46__1 and G_SQG75538__46__1
   MetaNetX MNXR100768

38. ISC [4Fe-4S] Reduction
   2 H+ + FADH2 + IscU with two bound [2Fe-2S] clusters -> IscU with bound [4Fe-4S] cluster + FAD  (cytoplasm)
   Genes: G_SQG75538__46__1
   MetaNetX MNXR100770

39. ISC [4Fe-4S] Transfer
   4 H+ + IscU with bound [4Fe-4S] cluster -> IscU scaffold protein + [4Fe-4S] iron-sulfur cluster  (cytoplasm)
   Genes: G_SQG75535__46__1 and G_SQG75538__46__1
   MetaNetX MNXR100771

40. Lipoate synthase
   Octanoate (protein bound) + H+ + NAD+ + 2 S-Adenosyl-L-methionine + [4Fe-4S] iron-sulfur cluster -> 2 L-Methionine + 2 5'-Deoxyadenosine + 2 Fe2+ + Lipoate (protein bound) + [2Fe-2S] iron-sulfur cluster + NADH  (cytoplasm)
   Genes: G_SQG78085__46__1
   MetaNetX MNXR101090

41. 5'-deoxyadenosine nuclosidase
   5'-Deoxyadenosine + H2O -> 5'-deoxyribose + Adenine  (cytoplasm)
   Rhea 29862, 29860; MetaNetX MNXR95069

42. Ferrochelatase, EC 4.99.1.1
   Protoporphyrin + Fe2+ -> 2 H+ + Protoheme  (cytoplasm)
   Genes: G_SQG70777__46__1
   Rhea 22585, 22586; KEGG R00310; MetaNetX MNXR99471

43. Heme O synthase, EC 2.5.1.-
   Farnesyl diphosphate + H2O + Protoheme -> Diphosphate + Heme O  (cytoplasm)
   Genes: G_SQG69829__46__1
   Rhea 28073, 28070; KEGG R07411; MetaNetX MNXR100596

44. Iron-sulfur cluster repair
   Fe2+ + [3Fe-4S] damaged iron-sulfur cluster -> [4Fe-4S] iron-sulfur cluster  (cytoplasm)
   MetaNetX MNXR99587

45. Iron-sulfur cluster damage (peroxide, spontaneous)
   2 H+ + Hydrogen peroxide + 2 [4Fe-4S] iron-sulfur cluster -> 2 Iron (Fe3+) + 2 H2O + 2 [3Fe-4S] damaged iron-sulfur cluster  (cytoplasm)
   Genes: none (spontaneous)
   MetaNetX MNXR99585

46. Fe(III) reduction
   FADH2 + 2 Iron (Fe3+) -> 2 H+ + 2 Fe2+ + FAD  (cytoplasm)
   Genes: G_SQG71516__46__1
   Rhea 30155, 30157; MetaNetX MNXR99524

47. ISC [2Fe-2S] Synthesis
   2 IscS with bound sulfur + FADH2 + 2 Fe2+ + IscU scaffold protein -> IscU with bound [2Fe-2S] cluster + 6 H+ + 2 IscS sulfur acceptor protein + FAD  (cytoplasm)
   Genes: G_SQG75539__46__1 and G_SQG75538__46__1
   MetaNetX MNXR100767

48. ISC [2Fe-2S] Transfer
   IscU with bound [2Fe-2S] cluster + 4 H+ -> [2Fe-2S] iron-sulfur cluster + IscU scaffold protein  (cytoplasm)
   Genes: G_SQG75535__46__1 and G_SQG75538__46__1
   MetaNetX MNXR100769

49. Sirohydrochlorin ferrochelatase, EC 4.99.1.4
   Fe2+ + Sirohydrochlorin -> 3 H+ + Siroheme  (cytoplasm)
   Genes: G_SQG77069__46__1
   Rhea 24360, 24361; KEGG R02864; MetaNetX MNXR104375

50. Iron-sulfur cluster damage (nitrous oxide, spontaneous)
   2 H+ + 2 Nitric oxide + 2 [4Fe-4S] iron-sulfur cluster -> Nitrous oxide + 2 Iron (Fe3+) + H2O + 2 [3Fe-4S] damaged iron-sulfur cluster  (cytoplasm)
   Genes: none (spontaneous)
   MetaNetX MNXR99586

51. SUF [2Fe-2S] regeneration
   SufSE with bound sulfur + ATP + H2O + [2Fe-1S] desulfurated iron-sulfur cluster + SufBCD scaffold complex -> 5 H+ + SufBCD with bound [2Fe-2S] cluster + ADP + Phosphate + SufSE sulfur acceptor complex  (cytoplasm)
   Genes: G_SQG77175__46__1
   MetaNetX MNXR104149

52. SUF [2Fe-2S] Transfer
   4 H+ + SufBCD with bound [2Fe-2S] cluster -> SufBCD scaffold complex + [2Fe-2S] iron-sulfur cluster  (cytoplasm)
   Genes: G_SQG75535__46__1
   MetaNetX MNXR104152

53. SUF Cysteine desulfuration
   L-Cysteine + SufSE sulfur acceptor complex -> SufSE with bound sulfur + L-Alanine  (cytoplasm)
   Genes: G_SQG71290__46__1
   MetaNetX MNXR104298

54. MoaD sulfuration (nadh, assumed)
   IscS with bound sulfur + MoaD Protein with bound AMP + NADH -> NAD+ + MoaD Protein with thiocarboxylate + AMP + IscS sulfur acceptor protein  (cytoplasm)
   Genes: G_SQG77103__46__1 and G_SQG75539__46__1
   MetaNetX MNXR101682

55. Molybdopterin synthase
   Cyclic pyranopterin monophosphate + Copper + 2 MoaD Protein with thiocarboxylate -> 5 H+ + Molybdopterin + 2 MoaD Protein with carboxylate  (cytoplasm)
   Genes: G_SQG70535__46__1
   MetaNetX MNXR143253

56. Molybdopterin synthase sulfurylase
   H+ + ATP + MoaD Protein with carboxylate -> MoaD Protein with bound AMP + Diphosphate  (cytoplasm)
   Genes: G_SQG77914__46__1
   MetaNetX MNXR101736

57. Molybdopterin adenylyltransferase, EC 2.7.7.75
   H+ + Molybdopterin + ATP -> Adenylated molybdopterin + Diphosphate  (cytoplasm)
   Genes: G_SQG77030__46__1
   Rhea 31333, 31334; KEGG R09726; MetaNetX MNXR101730

58. Molybdenum cofactor synthase
   2 H+ + Adenylated molybdopterin + Molybdate -> Copper + H2O + AMP + Molybdenum cofactor  (cytoplasm)
   Genes: G_SQG77106__46__1
   MetaNetX MNXR138626

59. Bis-molybdenum cofactor synthase
   Adenylated molybdopterin + Molybdenum cofactor -> Bis-molybdenum cofactor + Copper + AMP  (cytoplasm)
   Genes: G_SQG77106__46__1
   MetaNetX MNXR138144

60. Bis-molybdopterin guanine dinucleotide synthase (single GDP)
   H+ + Bis-molybdenum cofactor + GTP -> Bis-molybdopterin mono-guanine dinucleotide + Diphosphate  (cytoplasm)
   Genes: (G_SQG74324__46__1 and G_SQG77107__46__1) or G_SQG77107__46__1
   MetaNetX MNXR96315

61. Bis-molybdopterin guanine dinucleotide synthase
   H+ + Bis-molybdopterin mono-guanine dinucleotide + GTP -> Bis-molybdopterin guanine dinucleotide + Diphosphate  (cytoplasm)
   Genes: (G_SQG74324__46__1 and G_SQG77107__46__1) or G_SQG77107__46__1
   MetaNetX MNXR96316

62. Molybdopterin guanine dinucleotide synthase
   H+ + GTP + Molybdenum cofactor -> Molybdopterin guanine dinucleotide + Diphosphate  (cytoplasm)
   Genes: (G_SQG74324__46__1 and G_SQG77107__46__1) or G_SQG77107__46__1
   MetaNetX MNXR138629

63. Molybdopterin cytidine dinucleotide synthase
   H+ + CTP + Molybdenum cofactor -> Diphosphate + Molybdopterin cytosine dinucleotide  (cytoplasm)
   MetaNetX MNXR138625

64. Tungsten pterin cofactor synthase
   2 H+ + Adenylated molybdopterin + Tungstate -> Tungsten binding cofactor + Copper + H2O + AMP  (cytoplasm)
   Genes: G_SQG77106__46__1
   MetaNetX MNXR138920

65. Tungsten bispterin cofactor synthase
   Tungsten binding cofactor + Adenylated molybdopterin -> Tungsten bispterin cofactor + Copper + AMP  (cytoplasm)
   Genes: G_SQG77106__46__1
   MetaNetX MNXR138151

66. Tungsten bispterin guanine dinucleotide synthase (single GDP)
   H+ + Tungsten bispterin cofactor + GTP -> Diphosphate + Tungsten bispterin cofactor mono-guanine dinucleotide  (cytoplasm)
   Genes: (G_SQG74324__46__1 and G_SQG77107__46__1) or G_SQG77107__46__1
   MetaNetX MNXR96356

67. Tungsten bispterin guanine dinucleotide synthase
   H+ + Tungsten bispterin cofactor mono-guanine dinucleotide + GTP -> Tungsten bispterin cofactor guanine dinucleotide + Diphosphate  (cytoplasm)
   Genes: (G_SQG74324__46__1 and G_SQG77107__46__1) or G_SQG77107__46__1
   MetaNetX MNXR96357

68. Pyridoxine 5'-phosphate synthase
   NAD+ + O-Phospho-4-hydroxy-L-threonine + 1-deoxy-D-xylulose 5-phosphate -> H+ + Phosphate + Pyridoxine 5'-phosphate + 2 H2O + NADH + CO2  (cytoplasm)
   Genes: G_SQG71283__46__1 and G_SQG76733__46__1
   MetaNetX MNXR102439

69. Pyridoxine 5'-phosphate oxidase (anaerboic
   NAD+ + Pyridoxine 5'-phosphate -> Pyridoxal 5'-phosphate + H+ + NADH  (cytoplasm)
   MetaNetX MNXR102437

70. Pyridoxine 5'-phosphate oxidase, EC 1.4.3.5
   O2 + Pyridoxine 5'-phosphate -> Pyridoxal 5'-phosphate + Hydrogen peroxide  (cytoplasm)
   Genes: G_SQG70518__46__1
   Rhea 15151, 15149; KEGG R00278; MetaNetX MNXR102438

71. Pyridoxine 5-phosphate phosphatase, EC 3.1.3.74
   Pyridoxine 5'-phosphate + H2O -> Pyridoxine + Phosphate  (cytoplasm)
   Genes: G_SQG77988__46__1
   Rhea 25114, 25113; KEGG R01911; MetaNetX MNXR102440

72. Pyridoxine kinase, EC 2.7.1.35
   Pyridoxine + ATP -> H+ + ADP + Pyridoxine 5'-phosphate  (cytoplasm)
   Genes: G_SQG76227__46__1
   Rhea 25111, 25110; KEGG R01909; MetaNetX MNXR103362

73. 1-deoxy-D-xylulose reductoisomerase, EC 1.1.1.267
   H+ + 1-deoxy-D-xylulose 5-phosphate + NADPH -> 2-C-methyl-D-erythritol 4-phosphate + NADP+  (cytoplasm)
   Genes: G_SQG72036__46__1
   Rhea 13720, 13717; KEGG R05688; MetaNetX MNXR97830

74. 2-C-methyl-D-erythritol 4-phosphate cytidylyltransferase, EC 2.7.7.60
   H+ + CTP + 2-C-methyl-D-erythritol 4-phosphate -> 4-(cytidine 5'-diphospho)-2-C-methyl-D-erythritol + Diphosphate  (cytoplasm)
   Genes: G_SQG70956__46__1
   Rhea 13430, 13429; KEGG R05633; MetaNetX MNXR96807

75. 4-(cytidine 5'-diphospho)-2-C-methyl-D-erythritol kinase, EC 2.7.1.148
   4-(cytidine 5'-diphospho)-2-C-methyl-D-erythritol + ATP -> H+ + 2-phospho-4-(cytidine 5'-diphospho)-2-C-methyl-D-erythritol + ADP  (cytoplasm)
   Genes: G_SQG77448__46__1
   Rhea 18437, 18440; KEGG R05634; MetaNetX MNXR96558

76. 2-C-methyl-D-erythritol 2,4-cyclodiphosphate synthase, EC 4.6.1.12
   2-phospho-4-(cytidine 5'-diphospho)-2-C-methyl-D-erythritol -> 2-C-methyl-D-erythritol 2,4-cyclodiphosphate + CMP  (cytoplasm)
   Genes: G_SQG70957__46__1
   Rhea 23864, 23867; KEGG R05637; MetaNetX MNXR101424

77. 2C-methyl-D-erythritol 2,4 cyclodiphosphate dehydratase
   2 Flavodoxin reduced + H+ + 2-C-methyl-D-erythritol 2,4-cyclodiphosphate -> H2O + 2 Flavodoxin semi oxidized + 1-hydroxy-2-methyl-2-(E)-butenyl 4-diphosphate  (cytoplasm)
   Genes: G_SQG71534__46__1
   MetaNetX MNXR101450

78. 1-hydroxy-2-methyl-2-(E)-butenyl 4-diphosphate reductase (dmpp), EC 1.17.1.2
   H+ + 1-hydroxy-2-methyl-2-(E)-butenyl 4-diphosphate + NADH -> NAD+ + H2O + Dimethylallyl diphosphate  (cytoplasm)
   Genes: G_SQG71229__46__1
   MetaNetX MNXR97524

79. Dimethylallyltranstransferase, EC 2.5.1.1
   Isopentenyl diphosphate + Dimethylallyl diphosphate -> Geranyl diphosphate + Diphosphate  (cytoplasm)
   Genes: G_SQG71272__46__1 or G_SQG77902__46__1
   Rhea 22410, 22409; KEGG R01658; MetaNetX MNXR97512

80. Geranyltranstransferase, EC 2.5.1.10
   Geranyl diphosphate + Isopentenyl diphosphate -> Diphosphate + Farnesyl diphosphate  (cytoplasm)
   Genes: G_SQG71272__46__1
   Rhea 19361, 19364; KEGG R02003; MetaNetX MNXR99634

81. Undecaprenyl diphosphate synthase, EC 2.5.1.31
   Farnesyl diphosphate + 8 Isopentenyl diphosphate -> 8 Diphosphate + Undecaprenyl diphosphate  (cytoplasm)
   Genes: G_SQG72034__46__1
   MetaNetX MNXR105043

82. Octaprenyl pyrophosphate synthase, EC 2.5.1.90
   Farnesyl diphosphate + 5 Isopentenyl diphosphate -> All-trans-Octaprenyl diphosphate + 5 Diphosphate  (cytoplasm)
   Genes: G_SQG77902__46__1
   Rhea 27801, 27799; KEGG R09248; MetaNetX MNXR102153

83. Hydroxybenzoate octaprenyltransferase, EC 2.5.1.39
   4-Hydroxybenzoate + All-trans-Octaprenyl diphosphate -> Diphosphate + 3-Octaprenyl-4-hydroxybenzoate  (cytoplasm)
   Genes: G_SQG78152__46__1
   Rhea 27783, 27785; KEGG R05615; MetaNetX MNXR100566

84. Octaprenyl-hydroxybenzoate decarboxylase, EC 4.1.1.98
   H+ + 3-Octaprenyl-4-hydroxybenzoate -> 2-Octaprenylphenol + CO2  (cytoplasm)
   Genes: G_SQG77061__46__1
   Rhea 27778, 27780; KEGG R04986; MetaNetX MNXR102201

85. 2-Octaprenylphenol hydroxylase (anaerobic)
   NAD+ + 2 ATP + 2-Octaprenylphenol + 3 H2O -> 3 H+ + 2 ADP + 2 Phosphate + 2-Octaprenyl-6-hydroxyphenol + NADH  (cytoplasm)
   MetaNetX MNXR102204

86. 2-octaprenyl-6-hydroxyphenol methylase, EC 2.1.1.222
   S-Adenosyl-L-methionine + 2-Octaprenyl-6-hydroxyphenol -> H+ + S-Adenosyl-L-homocysteine + 2-Octaprenyl-6-methoxyphenol  (cytoplasm)
   Genes: G_SQG71167__46__1
   Rhea 27772, 27773; KEGG R04988; MetaNetX MNXR102170

87. 2-octaprenyl-6-methoxyphenol hydroxylase (NADPH)
   H+ + O2 + 2-Octaprenyl-6-methoxyphenol + NADPH -> NADP+ + H2O + 2-Octaprenyl-6-methoxy-1,4-benzoquinol  (cytoplasm)
   Genes: G_SQG70595__46__1

88. 2-Octaprenyl-6-methoxy-benzoquinol methylase, EC 2.1.1.201
   S-Adenosyl-L-methionine + 2-Octaprenyl-6-methoxy-1,4-benzoquinol -> H+ + S-Adenosyl-L-homocysteine + 2-Octaprenyl-3-methyl-6-methoxy- 1,4-benzoquinol  (cytoplasm)
   Genes: G_SQG70086__46__1
   Rhea 27774, 27777; MetaNetX MNXR115030

89. 2-Octaprenyl-3-methyl-6-methoxy-1,4-benzoquinol hydroxylase (NADPHl)
   H+ + O2 + NADPH + 2-Octaprenyl-3-methyl-6-methoxy- 1,4-benzoquinol -> NADP+ + 2-Octaprenyl-3-methyl-5-hydroxy-6-methoxy-1,4-benzoquinol + H2O  (cytoplasm)
   Genes: G_SQG69961__46__1

90. 3-Dimethylubiquinonol 3-methyltransferase, EC 2.1.1.64
   S-Adenosyl-L-methionine + 2-Octaprenyl-3-methyl-5-hydroxy-6-methoxy-1,4-benzoquinol -> H+ + Ubiquinol-8 + S-Adenosyl-L-homocysteine  (cytoplasm)
   Genes: G_SQG71167__46__1
   Rhea 28682, 28680; MetaNetX MNXR97527

91. 2-Octaprenylphenol hydroxylase (NADPH)
   H+ + O2 + 2-Octaprenylphenol + NADPH -> NADP+ + H2O + 2-Octaprenyl-6-hydroxyphenol  (cytoplasm)
   Genes: G_SQG69961__46__1

92. 1-hydroxy-2-methyl-2-(E)-butenyl 4-diphosphate reductase (ipdp), EC 1.17.1.2
   H+ + 1-hydroxy-2-methyl-2-(E)-butenyl 4-diphosphate + NADH -> NAD+ + H2O + Isopentenyl diphosphate  (cytoplasm)
   Genes: G_SQG71229__46__1
   MetaNetX MNXR100874

93. GTP cyclohydrolase II (25drapp), EC 3.5.4.25
   3 H2O + GTP -> 2 H+ + Diphosphate + Formate + 2,5-Diamino-6-(ribosylamino)-4-(3H)-pyrimidinone 5'-phosphate  (cytoplasm)
   Genes: G_SQG77411__46__1
   Rhea 23707, 23705; KEGG R00425; MetaNetX MNXR100455

94. Diaminohydroxyphosphoribosylaminopryrimidine deaminase (25drapp), EC 3.5.4.26
   H+ + H2O + 2,5-Diamino-6-(ribosylamino)-4-(3H)-pyrimidinone 5'-phosphate -> 5-Amino-6-(5'-phosphoribosylamino)uracil + Ammonium  (cytoplasm)
   Genes: G_SQG70275__46__1
   Rhea 21871, 21869; KEGG R03459; MetaNetX MNXR97435

95. 5-amino-6-(5-phosphoribosylamino)uracil reductase, EC 1.1.1.193
   H+ + 5-Amino-6-(5'-phosphoribosylamino)uracil + NADPH -> NADP+ + 5-Amino-6-(5'-phosphoribitylamino)uracil  (cytoplasm)
   Genes: G_SQG70275__46__1
   Rhea 17848, 17846; KEGG R03458; MetaNetX MNXR95898